bin_003 (David-Lee86/min-com-choc): cyanuric acid degradation II
Organism: an organism or community that the file does not name
5 reactions and 2 genes.

1. RXN-20062
   cyanuric acid + H2O → 1-carboxybiuret + H+  (cytosol)

2. RXN-20066
   1-carboxybiuret + H+ → biuret + CO2  (cytosol)

3. biuret amidohydrolase (RXN-8930)
   biuret + H2O → urea-1-carboxylate + ammonium  (cytosol)
   Genes: (bin_003_contig10_475448_476545_+) or (bin_003_contig10_476649_476843_+)

4. RXN-20065
   urea-1-carboxylate + H2O → 2 carbamate + H+  (cytosol)

5. cyanase (RXN0-5222)
   carbamate + 2 H+ → CO2 + ammonium  (cytosol)

Genes: bin_003_contig10_475448_476545_+, bin_003_contig10_476649_476843_+